A KEGG organism pathway
Organism: Rickettsia prowazekii Madrid E (Prokaryotes > Bacteria > Alphaproteobacteria > Rickettsia)
Projected from a reference pathway through KEGG orthologs, so not all of it need apply to this organism.

Reaction sequence 1
(1) Pyruvate + Thiamin diphosphate => 2-(alpha-Hydroxyethyl)thiamine diphosphate. Pyruvate + Thiamin diphosphate <=> 2-(alpha-Hydroxyethyl)thiamine diphosphate + CO2 (R00014, EC 1.2.4.1). Catalysed by pyruvate dehydrogenase E1 component subunit alpha: RP261; pyruvate dehydrogenase E1 component subunit beta: RP262.
(2) 2-(alpha-Hydroxyethyl)thiamine diphosphate + Enzyme N6-(lipoyl)lysine <=> [Dihydrolipoyllysine-residue acetyltransferase] S-acetyldihydrolipoyllysine + Thiamin diphosphate (R03270, EC 1.2.4.1). Catalysed by pyruvate dehydrogenase E1 component subunit alpha: RP261; pyruvate dehydrogenase E1 component subunit beta: RP262.
(3) [Dihydrolipoyllysine-residue acetyltransferase] S-acetyldihydrolipoyllysine => Acetyl-CoA + Enzyme N6-(dihydrolipoyl)lysine. Acetyl-CoA + Enzyme N6-(dihydrolipoyl)lysine <=> CoA + [Dihydrolipoyllysine-residue acetyltransferase] S-acetyldihydrolipoyllysine (R02569, EC 2.3.1.12). Catalysed by pyruvate dehydrogenase E2 component (dihydrolipoyllysine-residue acetyltransferase): RP530.
Alternative to steps 1-3: Pyruvate => Acetyl-CoA. Pyruvate + CoA + NAD+ <=> Acetyl-CoA + CO2 + NADH + H+ (R00209, EC 1.2.1.104). Catalysed by pyruvate dehydrogenase E1 component subunit alpha: RP261; pyruvate dehydrogenase E1 component subunit beta: RP262; dihydrolipoyl dehydrogenase: RP460, RP805; pyruvate dehydrogenase E2 component (dihydrolipoyllysine-residue acetyltransferase): RP530.
(4) Enzyme N6-(dihydrolipoyl)lysine <=> Enzyme N6-(lipoyl)lysine. Enzyme N6-(dihydrolipoyl)lysine + NAD+ <=> Enzyme N6-(lipoyl)lysine + NADH + H+ (R07618, EC 1.8.1.4). Catalysed by dihydrolipoyl dehydrogenase: RP460, RP805.

Reaction sequence 2
(1) Octanoyl-[acp] => [Lipoyl-carrier protein E2]-N6-octanoyl-L-lysine. Octanoyl-[acp] + Lipoyl-carrier protein E2 <=> [Lipoyl-carrier protein E2]-N6-octanoyl-L-lysine + Acyl-carrier protein (R12427, EC 2.3.1.181). Catalysed by lipoyl(octanoyl) transferase: RP876.
(2) [Lipoyl-carrier protein E2]-N6-octanoyl-L-lysine => Enzyme N6-(dihydrolipoyl)lysine. [Lipoyl-carrier protein E2]-N6-octanoyl-L-lysine + [Fe-S] cluster scaffold protein carrying a [4Fe-4S]2+ cluster + 2 S-Adenosyl-L-methionine + 2 Reduced [2Fe-2S] ferredoxin + 8 H+ <=> Enzyme N6-(dihydrolipoyl)lysine + [Fe-S] cluster scaffold protein + 2 Hydrogen sulfide + 4 Fe2+ + 2 L-Methionine + 2 5'-Deoxyadenosine + 2 Oxidized [2Fe-2S] ferredoxin (R12423, EC 2.8.1.8). Catalysed by lipoyl synthase: RP742.
(3) From the substrate of step 1: Octanoyl-[acp] => [Glycine cleavage system H]-N6-octanoyl-L-lysine. Octanoyl-[acp] + Glycine cleavage system H <=> [Glycine cleavage system H]-N6-octanoyl-L-lysine + Acyl-carrier protein (R12428, EC 2.3.1.181). Catalysed by lipoyl(octanoyl) transferase: RP876.
(4) [Glycine cleavage system H]-N6-octanoyl-L-lysine => Dihydrolipoylprotein. [Glycine cleavage system H]-N6-octanoyl-L-lysine + [Fe-S] cluster scaffold protein carrying a [4Fe-4S]2+ cluster + 2 S-Adenosyl-L-methionine + 2 Reduced [2Fe-2S] ferredoxin + 8 H+ <=> Dihydrolipoylprotein + [Fe-S] cluster scaffold protein + 2 Hydrogen sulfide + 4 Fe2+ + 2 L-Methionine + 2 5'-Deoxyadenosine + 2 Oxidized [2Fe-2S] ferredoxin (R12424, EC 2.8.1.8). Catalysed by lipoyl synthase: RP742.

Further reactions
Dihydrolipoylprotein <=> Lipoylprotein. Dihydrolipoylprotein + NAD+ <=> Lipoylprotein + NADH + H+ (R03815, EC 1.8.1.4). Catalysed by dihydrolipoyl dehydrogenase: RP460, RP805.
2-Oxoglutarate + Thiamin diphosphate => 3-Carboxy-1-hydroxypropyl-ThPP. 2-Oxoglutarate + Thiamin diphosphate <=> 3-Carboxy-1-hydroxypropyl-ThPP + CO2 (R00621, EC 1.2.4.2). Catalysed by 2-oxoglutarate dehydrogenase E1 component: RP180.
3-Carboxy-1-hydroxypropyl-ThPP + Enzyme N6-(lipoyl)lysine <=> [Dihydrolipoyllysine-residue succinyltransferase] S-succinyldihydrolipoyllysine + Thiamin diphosphate (R03316, EC 1.2.4.2). Catalysed by 2-oxoglutarate dehydrogenase E1 component: RP180.
[Dihydrolipoyllysine-residue succinyltransferase] S-glutaryldihydrolipoyllysine => Enzyme N6-(dihydrolipoyl)lysine + Glutaryl-CoA. Glutaryl-CoA + Enzyme N6-(dihydrolipoyl)lysine <=> CoA + [Dihydrolipoyllysine-residue succinyltransferase] S-glutaryldihydrolipoyllysine (R02571, EC 2.3.1.61). Catalysed by 2-oxoglutarate dehydrogenase E2 component (dihydrolipoamide succinyltransferase): RP179.
[Dihydrolipoyllysine-residue succinyltransferase] S-succinyldihydrolipoyllysine => Succinyl-CoA + Enzyme N6-(dihydrolipoyl)lysine. Succinyl-CoA + Enzyme N6-(dihydrolipoyl)lysine <=> CoA + [Dihydrolipoyllysine-residue succinyltransferase] S-succinyldihydrolipoyllysine (R02570, EC 2.3.1.61). Catalysed by 2-oxoglutarate dehydrogenase E2 component (dihydrolipoamide succinyltransferase): RP179.

Compounds on the reference map, across all species
CO2; Ammonia; Pyruvate; Acetyl-CoA; 2-Oxoglutarate; Glycine; Thiamin diphosphate; Succinyl-CoA; Tetrahydrofolate; 3-Methyl-2-oxobutanoic acid; 5,10-Methylenetetrahydrofolate; 4-Methyl-2-oxopentanoate; 2-Oxoadipate; Glutaryl-CoA; 2-Methylpropanoyl-CoA; (S)-3-Methyl-2-oxopentanoic acid; [Protein]-S8-aminomethyldihydrolipoyllysine; Octanoyl-CoA; Lipoylprotein; Dihydrolipoate; 3-Methylbutanoyl-CoA; Dihydrolipoylprotein; 2-(alpha-Hydroxyethyl)thiamine diphosphate; 3-Carboxy-1-hydroxypropyl-ThPP; Octanoyl-[acp]; [Dihydrolipoyllysine-residue succinyltransferase] S-glutaryldihydrolipoyllysine; Octanoic acid; Enzyme N6-(lipoyl)lysine; Enzyme N6-(dihydrolipoyl)lysine; 3-Methyl-1-hydroxybutyl-ThPP; [Dihydrolipoyllysine-residue (2-methylpropanoyl)transferase] S-(3-methylbutanoyl)dihydrolipoyllysine; 2-Methyl-1-hydroxypropyl-ThPP; [Dihydrolipoyllysine-residue (2-methylpropanoyl)transferase] S-(2-methylpropanoyl)dihydrolipoyllysine; 2-Methyl-1-hydroxybutyl-ThPP; [Dihydrolipoyllysine-residue (2-methylpropanoyl)transferase] S-(2-methylbutanoyl)dihydrolipoyllysine; (S)-2-Methylbutanoyl-CoA; Lipoyl-AMP; (R)-Lipoate; [Dihydrolipoyllysine-residue succinyltransferase] S-succinyldihydrolipoyllysine; [Dihydrolipoyllysine-residue acetyltransferase] S-acetyldihydrolipoyllysine; [Glycine cleavage system H]-N6-octanoyl-L-lysine; [Lipoyl-carrier protein E2]-N6-octanoyl-L-lysine; Dihydrolipoyl-AMP; 4-Carboxy-1-hydroxybutyryl-ThPP

This pathway is Lipoic acid metabolism - Rickettsia prowazekii Madrid E.
KEGG pathway rpr00785
Class: Metabolism > Metabolism of cofactors and vitamins

Modules complete in this genome
Pyruvate oxidation, pyruvate => acetyl-CoA (M00307)
Lipoic acid biosynthesis, plants and bacteria, octanoyl-ACP => dihydrolipoyl-E2/H (M00881)

Related pathways
Citrate cycle (TCA cycle); Fatty acid biosynthesis; Glycine, serine and threonine metabolism; Valine, leucine and isoleucine degradation; Lysine degradation; Pyruvate metabolism
